One subsystem of Lactobacillus kefiranofaciens ZW3 (Tjmoutinho/Lactobacillus), a genome-scale metabolic model of Lactobacillus kefiranofaciens ZW3: 6 reactions and 1 gene.
The model file names no subsystems; reactions are grouped by the subsystem or pathway that their identifiers have in BiGG, VMH, KEGG or MetaCyc, so a group may be only a fragment of its pathway.

1. hydroxycinnamoyl-CoA:anthocyanidin 3,5-diglucoside 5-O-glucoside-6'''-O-hydroxycinnamoyltransferase, EC 2.3.1.153
   4-Coumaroyl-CoA + Pelargonin <-> CoA + Pelargonidin 3-O-beta-D-glucoside 5-O-(6-coumaroyl-beta-D-glucoside)  (cytosol)
   Genes: 1033837_._3_._peg_._2305

2. hydroxycinnamoyl-CoA:anthocyanidin 3,5-diglucoside 5-O-glucoside-6'''-O-hydroxycinnamoyltransferase, EC 2.3.1.153
   Caffeoyl-CoA + Cyanin <-> CoA + Cyanidin 3-glucoside 5-caffeoylglucoside  (cytosol)
   Genes: 1033837_._3_._peg_._2305

3. hydroxycinnamoyl-CoA:anthocyanidin 3,5-diglucoside 5-O-glucoside-6'''-O-hydroxycinnamoyltransferase, EC 2.3.1.153
   Caffeoyl-CoA + Delphin <-> CoA + Delphinidin 3-glucoside 5-caffoyl-glucoside  (cytosol)
   Genes: 1033837_._3_._peg_._2305

4. hydroxycinnamoyl-CoA:anthocyanidin 3,5-diglucoside 5-O-glucoside-6'''-O-hydroxycinnamoyltransferase, EC 2.3.1.153
   4-Coumaroyl-CoA + Delphin <-> CoA + Delphinidin 3-O-beta-D-glucoside 5-O-(6-coumaroyl-beta-D-glucoside)  (cytosol)
   Genes: 1033837_._3_._peg_._2305

5. hydroxycinnamoyl-CoA:anthocyanidin 3,5-diglucoside 5-O-glucoside-6'''-O-hydroxycinnamoyltransferase, EC 2.3.1.153
   Caffeoyl-CoA + Pelargonin <-> CoA + Pelargonidin 3-glucoside 5-caffeoylglucoside  (cytosol)
   Genes: 1033837_._3_._peg_._2305

6. hydroxycinnamoyl-CoA:anthocyanidin 3,5-diglucoside 5-O-glucoside-6'''-O-hydroxycinnamoyltransferase, EC 2.3.1.153
   4-Coumaroyl-CoA + Cyanin <-> CoA + Cyanidin 3-O-beta-D-glucoside 5-O-(6-coumaroyl-beta-D-glucoside)  (cytosol)
   Genes: 1033837_._3_._peg_._2305

Subsystem: Anthocyanin biosynthesis